Diaphorobacter-nitroreducens (paromita98/RECONSTRUCTION-OF-GENOME-SCALE-METABOLIC-MODEL): NAD de novo biosynthesis III
Organism: Diaphorobacter nitroreducens
6 reactions and 3 genes.

reaction | equation | compartment | EC | gene rule | PMID
rxn00105_c0: ATP:nicotinamide-nucleotide adenylyltransferase | ATP + Nicotinamide ribonucleotide <=> PPi + NAD | cytosol | 2.7.7.18 | - | -
rxn02988_c0: glycerone phosphate:iminosuccinate alkyltransferase (cyclizing) | Iminoaspartate + Glycerone-phosphate => 2 H2O + Phosphate + Quinolinate | cytosol | 2.5.1.72 | NZ_CP016278_1_3979240_3980307 | -
rxn02402_c0: Nicotinate-nucleotide:pyrophosphate phosphoribosyltransferase (carboxylating) | H+ + PRPP + Quinolinate => PPi + CO2 + Nicotinate ribonucleotide | cytosol | 2.4.2.19 | NZ_CP016278_1_3978330_3979139 | -
rxn02155_c0: ATP:nicotinamide-nucleotide adenylyltransferase | ATP + Nicotinate ribonucleotide <=> PPi + Deamido-NAD | cytosol | 2.7.7.18 | - | -
rxn00138_c0: deamido-NAD+:ammonia ligase (AMP-forming) | NH3 + ATP + Deamido-NAD => PPi + 2 H+ + NAD + AMP | cytosol | 6.3.5.1 | NZ_CP016278_1_752675_754318 | -
rxn00190_c0: Deamido-NAD+:L-glutamine amido-ligase (AMP-forming) | H2O + ATP + L-Glutamine + Deamido-NAD => PPi + 2 H+ + NAD + L-Glutamate + AMP | cytosol | 6.3.5.1 | NZ_CP016278_1_752675_754318 | -